One subsystem of SRR22360818_bin.16 (ParkinsonLab/Chicken_microbiome), a genome-scale metabolic model of an organism or community that the file does not name: 11 reactions and 2 genes.

- Phosphate + Adenosine <=> Adenine + Ribose 1-phosphate in the cytosol. Adenosine:phosphate alpha-D-ribosyltransferase (EC 2.4.2.1), encoded by k141_50607_15766_16470.
- Phosphate + Deoxyadenosine <=> Adenine + deoxyribose-1-phosphate in the cytosol. Deoxyadenosine:orthophosphate ribosyltransferase (EC 2.4.2.1), encoded by k141_50607_15766_16470.
- Phosphate + Deoxyguanosine <=> Guanine + deoxyribose-1-phosphate in the cytosol. Deoxyguanosine:orthophosphate ribosyltransferase (EC 2.4.2.2, 2.4.2.4), encoded by k141_4184_57_782 or k141_50607_15766_16470.
- Phosphate + Guanosine <=> Guanine + Ribose 1-phosphate in the cytosol. guanosine:phosphate alpha-D-ribosyltransferase (EC 2.4.2.1), encoded by k141_50607_15766_16470.
- Phosphate + Inosine <=> HYXN + Ribose 1-phosphate in the cytosol. inosine:phosphate alpha-D-ribosyltransferase (EC 2.4.2.1), encoded by k141_50607_15766_16470.
- Phosphate + Deoxyinosine <=> HYXN + deoxyribose-1-phosphate in the cytosol. Deoxyinosine:orthophosphate ribosyltransferase (EC 2.4.2.2, 2.4.2.4), encoded by k141_4184_57_782 or k141_50607_15766_16470.
- Phosphate + Deoxyuridine <=> Uracil + deoxyribose-1-phosphate in the cytosol. deoxyuridine:orthophosphate 2-deoxy-D-ribosyltransferase (EC 2.4.2.2, 2.4.2.4), encoded by k141_4184_57_782 or k141_50607_15766_16470.
- Phosphate + Nebularine <=> Ribose 1-phosphate + Purine in the cytosol. purine-nucleoside:phosphate ribosyltransferase (EC 2.4.2.1), encoded by k141_50607_15766_16470.
- Phosphate + N-Ribosylnicotinamide => H+ + Nicotinamide + Ribose 1-phosphate in the cytosol. N-Ribosylnicotinamide:orthophosphate ribosyltransferase (EC 2.4.2.1), encoded by k141_50607_15766_16470.
- Phosphate + Nicotinate D-ribonucleoside => H+ + Ribose 1-phosphate + Niacin in the cytosol. Nicotinate D-ribonucleoside:orthophosphate ribosyltransferase (EC 2.4.2.1), encoded by k141_50607_15766_16470.
- Phosphate + Xanthosine => Ribose 1-phosphate + XAN in the cytosol. Xanthosine:orthophosphate ribosyltransferase (EC 2.4.2.1), encoded by k141_50607_15766_16470.

Genes: k141_50607_15766_16470, k141_4184_57_782

Subsystem: adenine and adenosine salvage V